One subsystem of Path2Models BMID000000142776, a genome-scale metabolic model of Taylorella equigenitalis ATCC 35865: 9 reactions and 5 genes.
The model assigns no subsystems; reactions are grouped by the KEGG pathway of their KEGG reaction, so a group may be only a fragment of its pathway. Arrows are two-way because the pipeline did not curate directions.

1. Nicotinate D-ribonucleotide:diphosphate phosphoribosyltransferase, EC 2.4.2.11
   H(+) + nicotinate + 5-phosphoribosyl diphosphate ⇌ diphosphate(3-) + nicotinate beta-D-ribonucleotide  (intracellular)
   Genes: KUI_0486

2. Nicotinate D-ribonucleotide phosphohydrolase, EC 3.1.3.5
   nicotinate beta-D-ribonucleotide + H2O ⇌ beta-D-ribosylnicotinate + phosphate  (intracellular)
   Genes: KUI_0944

3. ATP:nicotinamide-nucleotide adenylyltransferase, EC 2.7.7.1, 2.7.7.18
   H(+) + nicotinate beta-D-ribonucleotide + ATP ⇌ diphosphate(3-) + deamido-NAD(2-)  (intracellular)
   Genes: KUI_0532

4. Deamido-NAD+:L-glutamine amido-ligase (AMP-forming), EC 6.3.1.5, 6.3.5.1
   H2O + ATP + deamido-NAD(2-) + L-glutamine zwitterion ⇌ H(+) + diphosphate(3-) + AMP + NAD(+) + L-glutamate  (intracellular)
   Genes: KUI_0849

5. ATP:nicotinamide-nucleotide adenylyltransferase, EC 2.7.7.1, 2.7.7.18
   H(+) + ATP + beta-nicotinamide D-ribonucleotide ⇌ diphosphate(3-) + NAD(+)  (intracellular)
   Genes: KUI_0532

6. ATP:NAD+ 2'-phosphotransferase, EC 2.7.1.23
   H(+) + NADP(+) + ADP ⇌ ATP + NAD(+)  (intracellular)
   Genes: KUI_1210

7. deamido-NAD+:ammonia ligase (AMP-forming), EC 6.3.1.5, 6.3.5.1
   H(+) + diphosphate(3-) + AMP + NAD(+) ⇌ NH4(+) + ATP + deamido-NAD(2-)  (intracellular)
   Genes: KUI_0849

8. NADPH:NAD+ oxidoreductase, EC 1.6.1.1, 1.6.1.2
   NADPH + NAD(+) ⇌ NADH(2-) + NADP(+)  (intracellular)
   Genes: KUI_1210

9. Nicotinamide ribonucleotide phosphohydrolase, EC 3.1.3.5
   H2O + beta-nicotinamide D-ribonucleotide ⇌ beta-nicotinamide D-riboside + phosphate  (intracellular)
   Genes: KUI_0944

Subsystem: Nicotinate and nicotinamide metabolism